Glutamate metabolism in an organism or community that the file does not name
Subsystem of 352 (emmaatlls/git_repository_emma), a genome-scale metabolic model of an organism or community that the file does not name. It holds 6 reactions and 8 genes.
The model file names no subsystems; reactions are grouped by the subsystem or pathway that their identifiers have in BiGG, VMH, KEGG or MetaCyc, so a group may be only a fragment of its pathway.

- L-Glutamine + H2O -> L-Glutamate + Ammonium in the periplasm. Glutaminase (EC 1.4.1.13, 1.4.7.1, 3.5.1.2, 3.5.1.38, 4.3.3.6, 6.3.4.2, 6.3.5.2, 6.3.5.4, 6.3.5.5), encoded by HDIOOA_00375 or HDIOOA_02553.
- ATP + L-Glutamate + Ammonium -> ADP + L-Glutamine + H+ + Phosphate in the cytosol. Glutamine synthetase (EC 6.3.1.2), encoded by HDIOOA_03231 or HDIOOA_04627 or HDIOOA_04883.
- 2-Oxoglutarate + L-Glutamine + H+ + Nicotinamide adenine dinucleotide - reduced -> 2 L-Glutamate + Nicotinamide adenine dinucleotide in the cytosol. Glutamate synthase  NADH2 (EC 1.4.1.14), encoded by HDIOOA_02003 and HDIOOA_02004.
- L-Glutamate + H2O + Nicotinamide adenine dinucleotide <-> 2-Oxoglutarate + H+ + Nicotinamide adenine dinucleotide - reduced + Ammonium in the cytosol. Glutamate dehydrogenase  NAD (EC 1.4.1.2, 1.4.1.3, 1.4.1.4), encoded by HDIOOA_01182.
- L-Glutamate + H2O + Nicotinamide adenine dinucleotide phosphate <-> 2-Oxoglutarate + H+ + Nicotinamide adenine dinucleotide phosphate - reduced + Ammonium in the cytosol. Glutamate dehydrogenase (NADP) (EC 1.4.1.13, 1.4.1.3, 1.4.1.4), encoded by HDIOOA_01182.
- 2-Oxoglutarate + L-Glutamine + H+ + Nicotinamide adenine dinucleotide phosphate - reduced -> 2 L-Glutamate + Nicotinamide adenine dinucleotide phosphate in the cytosol. Glutamate synthase (NADPH) (EC 1.4.1.13), encoded by HDIOOA_02004 or (HDIOOA_02003 and HDIOOA_02004).